Vancomycin resistance - Stenotrophomonas sp. 169
KEGG pathway steq01502
Organism: Stenotrophomonas sp. 169 (Prokaryotes > Bacteria > other Gammaproteobacteria > Stenotrophomonas)
Projected from a reference pathway through KEGG orthologs, so not all of it need apply to this organism.
Only part of this genome's gene assignments is listed here.
Class: Human Diseases > Drug resistance: antimicrobial

Vancomycin (VCM) is a glycopeptide antibiotic agent that inhibits the synthesis of peptidolgycan in the production of bacterial cell walls. It is active in most Gram-positive bacteria and acts by binding to the D-Ala-D-Ala C-terminus of pentapeptide, thus blocking the addition of subunits to the peptidoglycan backbone. The resistance to VCM was first described among enterococci in the late 1980s in Europe. Subsequently, vancomycin-resistant enteococci (VRE) have been observed in many countries. The genes encoding resistance are carried on plasmids that can tranfer themselves from cell to cell and on tranponsons that can jump from plamids to the chromosome. Up to now, at least six resistance operon types are characterized, namely VanA, VanB, VanC, VanD, VanE and VanG. The VanA and VanB operons are detected on plasmids or in the chromosome, whereas the rest are found in the chromosome. In addition, Streptomyces, which is non-pathogenic, non-glycopeptide-producing actinomycete, also shows high-level resistance to VCM. In Streptomyces, novel genes (vanK and vanJ) are characterized with no counterparts found in the resistance clusters of pathogenic bacteria. The expression of vancomycin resistance pathway is induced by the VanS-VanR two component system, and D-Ala-D-Lac or D-Ala-D-Ser dipsipeptides are formed in place of D-Ala-D-Ala dipeptide. Thus, VCM cannot bind to pentadepsipeptide[D-Lac] or pentadepsipeptide[D-Ser]. The D-Ala-D-Lac variation shows high levels of resistance to VCM, especially in VanA type, wheras the D-Ala-D-Ser variation shows low levels of resistance. The modified pepidoglycan can interact with cross-linking enzymes (PBPs), thus cell wall is successfully formed.

[Genes]
- ICJ04_02960: phospho-N-acetylmuramoyl-pentapeptide-transferase [K01000; EC 2.7.8.13]
- alr (ICJ04_02250): alanine racemase [K01775; EC 5.1.1.1]
- ICJ04_02980: D-alanine--D-alanine ligase [K01921; EC 6.3.2.4]
- murF (ICJ04_02955): UDP-N-acetylmuramoyl-tripeptide--D-alanyl-D-alanine ligase [K01929; EC 6.3.2.10]
- murG (ICJ04_02970): undecaprenyldiphospho-muramoylpentapeptide beta-N-acetylglucosaminyltransferase [K02563; EC 2.4.1.227]
- ICJ04_05225: D-alanyl-D-alanine carboxypeptidase family protein [K07260; EC 3.4.17.14]
- ICJ04_01850: M15 family metallopeptidase [K08641; EC 3.4.13.22]
